NAD salvage pathway I (PNC VI cycle) in an organism or community that the file does not name
Subsystem of SRR22360822_bin.19 (ParkinsonLab/Chicken_microbiome), a genome-scale metabolic model of an organism or community that the file does not name. It holds 4 reactions and 2 genes.

reaction | equation | compartment | EC | gene rule | PMID
deamido-NAD+:ammonia ligase (AMP-forming) | NH3 + ATP + Deamido-NAD → 2 H+ + AMP + NAD + PPi | cytosol | 6.3.5.1 | k141_172635_3936_1990 | -
Deamido-NAD+:L-glutamine amido-ligase (AMP-forming) | H2O + ATP + Deamido-NAD + L-Glutamine → 2 H+ + AMP + NAD + PPi + L-Glutamate | cytosol | 6.3.5.1 | k141_172635_3936_1990 | -
Nicotinate D-ribonucleotide:diphosphate phosphoribosyltransferase | PRPP + Niacin → PPi + Nicotinate ribonucleotide | cytosol | 6.3.4.21, 2.4.2.11 | k141_172635_5410_3941 | -
nicotinic acid mononucleotide pyrophosphorylase | H2O + ATP + PRPP + Niacin → H+ + ADP + PPi + Phosphate + Nicotinate ribonucleotide | cytosol | 6.3.4.21, 2.4.2.11 | k141_172635_5410_3941 | -